Reactions with no subsystem in an organism or community that the file does not name (part 7 of 11)
Subsystem of pairedModel_AS40_Kbase.sbml_6B07_Kbase (ashi198/FBA_analysis), a genome-scale metabolic model of an organism or community that the file does not name. It holds 1848 reactions.

- Malonyl acyl carrierprotein + Dodecanoyl ACP => CO2 + ACP + 3 oxotetradecanoyl acp in the cytosol_0. dodecanoyl acyl carrier protein malonyl acyl carrier protein C acyltransferase decarboxylating, no gene assigned. PROTEIN_ASSOCIATION:(6B07.fsa_assembly.RAST.CDS.1086 or (6B07.fsa_assembly.RAST.CDS.3153 or 6B07.fsa_assembly.RAST.CDS.3284))
- NADP + HMA <=> NADPH + 3 oxotetradecanoyl acp in the cytosol_0. 3R 3 Hydroxytetradecanoyl acyl carrier protein NADP plus oxidoreductase, no gene assigned. PROTEIN_ASSOCIATION:6B07.fsa_assembly.RAST.CDS.791
- H plus + CoA + hexadecanoyl acp <=> ACP + Palmitoyl CoA in the cytosol_0. Acyl carrier protein acetyltransferase, no gene assigned. PROTEIN_ASSOCIATION:6B07.fsa_assembly.RAST.CDS.2339
- H plus + FAD + Palmitoyl CoA <=> FADH2 + 2E Hexadecenoyl CoA in the cytosol_0. Palmitoyl CoA oxygen 2 oxidoreductase, no gene assigned. PROTEIN_ASSOCIATION:(6B07.fsa_assembly.RAST.CDS.3 or 6B07.fsa_assembly.RAST.CDS.3769)
- S 3 Hydroxyhexadecanoyl CoA <=> H2O + 2E Hexadecenoyl CoA in the cytosol_0. S 3 Hydroxyhexadecanoyl CoA hydro lyase, no gene assigned. PROTEIN_ASSOCIATION:(6B07.fsa_assembly.RAST.CDS.2794 or 6B07.fsa_assembly.RAST.CDS.972)
- H2O + ACP => 2 H plus + Phosphopantetheine + apo ACP in the cytosol_0. Acyl carrier protein 4 pantetheine phosphohydrolase, no gene assigned. PROTEIN_ASSOCIATION:6B07.fsa_assembly.RAST.CDS.1118
- H plus + ATP + CobIyrinate diamide => Triphosphate + Adenosyl cobyrinate diamide in the cytosol_0. ATP cobIyrinic acid a c diamide Cobeta adenosyltransferase, no gene assigned. PROTEIN_ASSOCIATION:6B07.fsa_assembly.RAST.CDS.1785
- H2O + dGTP <=> Triphosphate + Deoxyguanosine in the cytosol_0. dGTP triphosphohydrolase, no gene assigned. PROTEIN_ASSOCIATION:6B07.fsa_assembly.RAST.CDS.2755
- ATP + Deoxyguanosine => H plus + ADP + dGMP in the cytosol_0. ATP deoxyguanosine 5 phosphotransferase, no gene assigned. PROTEIN_ASSOCIATION:((6B07.fsa_assembly.RAST.CDS.52 or 6B07.fsa_assembly.RAST.CDS.2331) and (6B07.fsa_assembly.RAST.CDS.2331 or 6B07.fsa_assembly.RAST.CDS.52))
- H plus + FAD + Lauroyl CoA <=> FADH2 + 2E Dodecenoyl CoA in the cytosol_0. Lauroyl CoA acceptor 2 3 oxidoreductase, no gene assigned. PROTEIN_ASSOCIATION:(6B07.fsa_assembly.RAST.CDS.3 or 6B07.fsa_assembly.RAST.CDS.3769)
- S 3 Hydroxydodecanoyl CoA <=> H2O + 2E Dodecenoyl CoA in the cytosol_0. S 3 Hydroxydodecanoyl CoA hydro lyase, no gene assigned. PROTEIN_ASSOCIATION:(6B07.fsa_assembly.RAST.CDS.2794 or 6B07.fsa_assembly.RAST.CDS.972)
- NAD + 4 Phosphonooxy threonine <=> H plus + NADH + 2 Amino 3 oxo 4 phosphonooxybutyrate in the cytosol_0. NAD dependent threonine 4 phosphate dehydrogenase, no gene assigned. PROTEIN_ASSOCIATION:6B07.fsa_assembly.RAST.CDS.3081
- H plus + NADPH + 3 Oxooctodecanoyl ACP <=> NADP + 3 Hydroxyoctodecanoyl ACP in the cytosol_0. 3 Hydroxyoctodecanoyl ACP NADP plus oxidoreductase, no gene assigned. PROTEIN_ASSOCIATION:6B07.fsa_assembly.RAST.CDS.791
- 3 Hydroxyoctodecanoyl ACP <=> H2O + trans Octodec 2 enoyl ACP in the cytosol_0. trans Octodec 2 enoyl ACP hydro lyase, no gene assigned. PROTEIN_ASSOCIATION:(6B07.fsa_assembly.RAST.CDS.1087 or 6B07.fsa_assembly.RAST.CDS.786)
- NAD + L Histidinol <=> H plus + NADH + L Histidinal in the cytosol_0. L Histidinol NAD plus oxidoreductase, no gene assigned. PROTEIN_ASSOCIATION:6B07.fsa_assembly.RAST.CDS.796
- H plus + NADPH + O2 + L Kynurenine => NADP + H2O + 3 Hydroxy L kynurenine in the cytosol_0. L Kynurenine NADPH oxygen oxidoreductase 3 hydroxylating, no gene assigned. PROTEIN_ASSOCIATION:6B07.fsa_assembly.RAST.CDS.3707
- H2O + 3 Hydroxy L kynurenine => H plus + L Alanine + 3 Hydroxyanthranilate in the cytosol_0. 3 Hydroxy L kynurenine hydrolase, no gene assigned. PROTEIN_ASSOCIATION:6B07.fsa_assembly.RAST.CDS.3691
- H2O + L alanylglycine <=> Glycine + L Alanine in the cytosol_0. RXN0 6977c, no gene assigned. PROTEIN_ASSOCIATION:((6B07.fsa_assembly.RAST.CDS.475 or 6B07.fsa_assembly.RAST.CDS.3671) or 6B07.fsa_assembly.RAST.CDS.254 or 6B07.fsa_assembly.RAST.CDS.1857)
- H2O + gly asp L <=> Glycine + L Aspartate in the cytosol_0. RXN0 6987c, no gene assigned. PROTEIN_ASSOCIATION:((6B07.fsa_assembly.RAST.CDS.475 or 6B07.fsa_assembly.RAST.CDS.3671) or 6B07.fsa_assembly.RAST.CDS.254 or 6B07.fsa_assembly.RAST.CDS.1857)
- H2O + Gly Phe <=> Glycine + L Phenylalanine in the cytosol_0. Gly Phe aminopeptidase, no gene assigned. PROTEIN_ASSOCIATION:((6B07.fsa_assembly.RAST.CDS.475 or 6B07.fsa_assembly.RAST.CDS.3671) or 6B07.fsa_assembly.RAST.CDS.254 or 6B07.fsa_assembly.RAST.CDS.1857)
- H2O + Glycine + 5 10 Methylenetetrahydrofolate <=> L Serine + Tetrahydrofolate in the cytosol_0. 5 10 Methylenetetrahydrofolate glycine hydroxymethyltransferase, no gene assigned. PROTEIN_ASSOCIATION:6B07.fsa_assembly.RAST.CDS.1158
- Acetyl CoA + L Serine => CoA + O Acetyl L serine in the cytosol_0. acetyl CoA L serine O acetyltransferase, no gene assigned. PROTEIN_ASSOCIATION:6B07.fsa_assembly.RAST.CDS.840
- O Acetyl L serine + H2S2O3 + trdrd => H plus + L Cysteine + Acetate + Sulfite + trdox in the cytosol_0. O3 acetyl L serine thiosulfate 2 amino 2 carboxyethyltransferase reducing L cysteine forming, no gene assigned. PROTEIN_ASSOCIATION:6B07.fsa_assembly.RAST.CDS.839
- CoA + ATP + Acetate => PPi + H plus + Acetyl CoA + AMP in the cytosol_0. Acetate CoA ligase AMP forming, no gene assigned. PROTEIN_ASSOCIATION:6B07.fsa_assembly.RAST.CDS.255
- Acetyl CoA + Phosphate => CoA + Acetylphosphate in the cytosol_0. acetyl CoA phosphate acetyltransferase, no gene assigned. PROTEIN_ASSOCIATION:6B07.fsa_assembly.RAST.CDS.1550
- ADP + Acetylphosphate => ATP + Acetate in the cytosol_0. ATP acetate phosphotransferase, no gene assigned. PROTEIN_ASSOCIATION:6B07.fsa_assembly.RAST.CDS.1551
- 3 Hydroxy 3 4 methylpent 3 en 1 ylglutaryl CoA <=> Acetate + 7 Methyl 3 oxo 6 octenoyl CoA in the cytosol_0. 3 hydroxy 3 4 methylpent 3 en 1 ylglutaryl CoA acetate lyase 7 methyl 3 oxooct 6 enoyl CoA forming, no gene assigned. PROTEIN_ASSOCIATION:6B07.fsa_assembly.RAST.CDS.1863
- H2O + N Acetylornithine <=> Acetate + Ornithine in the cytosol_0. N2 Acetyl L ornithine amidohydrolase, no gene assigned. PROTEIN_ASSOCIATION:(6B07.fsa_assembly.RAST.CDS.2470 or 6B07.fsa_assembly.RAST.CDS.3751)
- H2O + UDP 3 O beta hydroxymyristoyl N acetylglucosamine <=> Acetate + UDP 3 O beta hydroxymyristoyl D glucosamine in the cytosol_0. UDP 3 O 3R 3 hydroxymyristoyl N acetylglucosamine amidohydrolase, no gene assigned. PROTEIN_ASSOCIATION:6B07.fsa_assembly.RAST.CDS.786
- H2O + N Acetyl L citrulline <=> Acetate + Citrulline in the cytosol_0. N acetyl L citrulline amidohydrolase, no gene assigned. PROTEIN_ASSOCIATION:(6B07.fsa_assembly.RAST.CDS.2470 or 6B07.fsa_assembly.RAST.CDS.3751)
- ATP + L Aspartate + Citrulline => PPi + 2 H plus + AMP + L Argininosuccinate in the cytosol_0. L Citrulline L aspartate ligase AMP forming, no gene assigned. PROTEIN_ASSOCIATION:6B07.fsa_assembly.RAST.CDS.3447
- H2O + Formamidopyrimidine nucleoside triphosphate <=> H plus + Formate + 2 5 Diaminopyrimidine nucleoside triphosphate in the cytosol_0. formamidopyrimidine nucleoside triphosphate amidohydrolase, no gene assigned. PROTEIN_ASSOCIATION:(6B07.fsa_assembly.RAST.CDS.2054 or 6B07.fsa_assembly.RAST.CDS.742 or 6B07.fsa_assembly.RAST.CDS.1010)
- NAD + Formate => NADH + CO2 in the cytosol_0. Formate NAD plus oxidoreductase, no gene assigned. PROTEIN_ASSOCIATION:6B07.fsa_assembly.RAST.CDS.2513
- NAD + H2O + AIR <=> 4 H plus + NADH + 2 Formate + 4 Amino 5 phosphomethyl 2 methylpyrimidine in the cytosol_0. 4 amino 2 methyl 5 phosphomethylpyrimidine synthetase, no gene assigned. PROTEIN_ASSOCIATION:6B07.fsa_assembly.RAST.CDS.1034
- S Adenosyl L methionine + AIR <=> H plus + Formate + L Methionine + 5 Deoxyadenosine + 4 Amino 5 phosphomethyl 2 methylpyrimidine + CO in the cytosol_0. thiC gene name, no gene assigned. PROTEIN_ASSOCIATION:6B07.fsa_assembly.RAST.CDS.1034
- Homocysteine + 5 Methyltetrahydropteroyltri L glutamate <=> Tetrahydropteroyltri L glutamate + L Methionine in the cytosol_0. 5 Methyltetrahydropteroyltri L glutamate L homocysteine S methyltransferase, no gene assigned. PROTEIN_ASSOCIATION:6B07.fsa_assembly.RAST.CDS.640
- ATP + H2O + L Methionine => PPi + H plus + Phosphate + S Adenosyl L methionine in the cytosol_0. ATP L methionine S adenosyltransferase, no gene assigned. PROTEIN_ASSOCIATION:6B07.fsa_assembly.RAST.CDS.55
- S Adenosyl L methionine + Tetrahydropteroyltri L glutamate => H plus + S Adenosyl homocysteine + 5 Methyltetrahydropteroyltri L glutamate in the cytosol_0. Methyltransferase, no gene assigned. PROTEIN_ASSOCIATION:6B07.fsa_assembly.RAST.CDS.640
- H plus + NADH + 8 methyl trans dec 2 enoyl ACP => NAD + 8 methyl decanoyl ACP in the cytosol_0. 8 methyl trans dec 2 enoyl ACP NAD plus oxidoreductase A specific, no gene assigned. PROTEIN_ASSOCIATION:6B07.fsa_assembly.RAST.CDS.1179
- H plus + NADH + 14 methyl trans pentadec 2 enoyl ACP => NAD + 14 methyl pentadecanoyl ACP in the cytosol_0. 14 methyl trans pentadec 2 enoyl ACP NAD plus oxidoreductase A specific, no gene assigned. PROTEIN_ASSOCIATION:6B07.fsa_assembly.RAST.CDS.1179
- H plus + NADH + 13 methyl trans tetra dec 2 enoyl ACP => NAD + 13 methyl tetra decanoyl ACP in the cytosol_0. 13 methyl trans tetra dec 2 enoyl ACP NAD plus oxidoreductase A specific, no gene assigned. PROTEIN_ASSOCIATION:6B07.fsa_assembly.RAST.CDS.1179
- Muconolactone <=> H plus + cis cis Muconate in the cytosol_0. 2 5 Dihydro 5 oxofuran 2 acetate lyase decyclizing, no gene assigned. PROTEIN_ASSOCIATION:6B07.fsa_assembly.RAST.CDS.1433
- H2O + S Dihydroorotate <=> H plus + N Carbamoyl L aspartate in the cytosol_0. S dihydroorotate amidohydrolase, no gene assigned. PROTEIN_ASSOCIATION:(6B07.fsa_assembly.RAST.CDS.3359 or 6B07.fsa_assembly.RAST.CDS.456)
- NAD + L Homoserine <=> H plus + NADH + L Aspartate4 semialdehyde in the cytosol_0. L Homoserine NAD plus oxidoreductase, no gene assigned. PROTEIN_ASSOCIATION:(6B07.fsa_assembly.RAST.CDS.62 or 6B07.fsa_assembly.RAST.CDS.1670)
- H plus + NADPH + 4 Phospho L aspartate => NADP + Phosphate + L Aspartate4 semialdehyde in the cytosol_0. L Aspartate 4 semialdehyde NADP plus oxidoreductase phosphorylating, no gene assigned. PROTEIN_ASSOCIATION:6B07.fsa_assembly.RAST.CDS.3094
- NADP + L Homoserine <=> H plus + NADPH + L Aspartate4 semialdehyde in the cytosol_0. L homoserine NADP plus oxidoreductase, no gene assigned. PROTEIN_ASSOCIATION:(6B07.fsa_assembly.RAST.CDS.1670 or 6B07.fsa_assembly.RAST.CDS.62)
- Cytidine + ITP <=> H plus + CMP + IDP in the cytosol_0. ITP cytidine 5 phosphotransferase, no gene assigned. PROTEIN_ASSOCIATION:6B07.fsa_assembly.RAST.CDS.252
- NAD + beta D Glucose <=> H plus + NADH + Gluconolactone in the cytosol_0. beta D Glucose NAD plus 1 oxoreductase, no gene assigned. PROTEIN_ASSOCIATION:6B07.fsa_assembly.RAST.CDS.2020
- NAD + L Inositol <=> H plus + NADH + 2 Inosose in the cytosol_0. myo Inositol NAD plus 2 oxidoreductase, no gene assigned. PROTEIN_ASSOCIATION:((6B07.fsa_assembly.RAST.CDS.1527 or 6B07.fsa_assembly.RAST.CDS.1584 or 6B07.fsa_assembly.RAST.CDS.2506) or (6B07.fsa_assembly.RAST.CDS.2506 or 6B07.fsa_assembly.RAST.CDS.1584 or 6B07.fsa_assembly.RAST.CDS.1527))
- H2O + 1 2 dioctadecanoyl sn glycerol 3 phosphate <=> H plus + ocdca + 2 octadecanoyl sn glycerol 3 phosphate in the cytosol_0. Phospholipase A1 phosphatidate n C18 0 periplasm, no gene assigned. PROTEIN_ASSOCIATION:6B07.fsa_assembly.RAST.CDS.2126
- H plus + NADH + 10 methyl trans undec 2 enoyl ACP => NAD + 10 methyl undecanoyl ACP in the cytosol_0. 10 methyl trans undec 2 enoyl ACP NAD plus oxidoreductase A specific, no gene assigned. PROTEIN_ASSOCIATION:6B07.fsa_assembly.RAST.CDS.1179
- H plus + NADH + 6 methyl trans hept 2 enoyl ACP => NAD + 6 methyl heptanoyl ACP in the cytosol_0. 6 methyl trans hept 2 enoyl ACP NAD plus oxidoreductase A specific, no gene assigned. PROTEIN_ASSOCIATION:6B07.fsa_assembly.RAST.CDS.1179
- NAD + Precorrin 2 <=> 2 H plus + NADH + Sirohydrochlorin in the cytosol_0. S Adenosyl L methionine uroporphyrin III C methyltransferase, no gene assigned. PROTEIN_ASSOCIATION:6B07.fsa_assembly.RAST.CDS.3038
- H plus + dATP + GMP <=> GDP + dADP in the cytosol_0. Guanylate kinase, no gene assigned. PROTEIN_ASSOCIATION:6B07.fsa_assembly.RAST.CDS.2761
- Cytidine + dATP <=> H plus + CMP + dADP in the cytosol_0. dATP cytidine 5 phosphotransferase, no gene assigned. PROTEIN_ASSOCIATION:6B07.fsa_assembly.RAST.CDS.252
- 2 H plus + 2 NADPH + HMG CoA => CoA + 2 NADP + Mevalonic acid in the cytosol_0. Mevalonate NADP plus oxidoreductase CoA acylating, no gene assigned. PROTEIN_ASSOCIATION:6B07.fsa_assembly.RAST.CDS.3482
- ATP + Mevalonic acid => H plus + ADP + 5 phosphomevalonate in the cytosol_0. ATP R mevalonate 5 phosphotransferase, no gene assigned. PROTEIN_ASSOCIATION:6B07.fsa_assembly.RAST.CDS.3481
- NADP + 2 3 Dihydroxy 3 methylvalerate <=> H plus + NADPH + R 3 Hydroxy 3 methyl 2 oxopentanoate in the cytosol_0. 2 3 Dihydroxy 3 methylpentanoate NADP plus oxidoreductase isomerizing, no gene assigned. PROTEIN_ASSOCIATION:6B07.fsa_assembly.RAST.CDS.540
- 2 H plus + Diisohexadecanoylphosphatidylserine => CO2 + Diisohexadecanoylphosphatidylethanolamine in the cytosol_0. isohexadecanoyl phosphatidylserine decarboxylase, no gene assigned. PROTEIN_ASSOCIATION:6B07.fsa_assembly.RAST.CDS.3728
- NADP + Shikimate <=> H plus + NADPH + 3 Dehydroshikimate in the cytosol_0. Shikimate NADP plus 3 oxidoreductase, no gene assigned. PROTEIN_ASSOCIATION:6B07.fsa_assembly.RAST.CDS.198
- 2 H plus + NADH + 2E Decenoyl acp => NAD + Decanoyl ACP in the cytosol_0. Decanoyl acyl carrier protein malonyl CoA C acyltransferasedecarboxylating oxoacyl and enoyl reducing, no gene assigned. PROTEIN_ASSOCIATION:6B07.fsa_assembly.RAST.CDS.1179
- Malonyl acyl carrierprotein + Decanoyl ACP => CO2 + ACP + 3 oxododecanoyl acp in the cytosol_0. Decanoyl acyl carrier protein malonyl acyl carrier protein C acyltransferase decarboxylating, no gene assigned. PROTEIN_ASSOCIATION:(6B07.fsa_assembly.RAST.CDS.1086 or (6B07.fsa_assembly.RAST.CDS.3153 or 6B07.fsa_assembly.RAST.CDS.3284))
- NADP + D 3 Hydroxydodecanoyl acp <=> NADPH + 3 oxododecanoyl acp in the cytosol_0. 3R 3 Hydroxydodecanoyl acyl carrier protein NADP plus oxidoreductase, no gene assigned. PROTEIN_ASSOCIATION:6B07.fsa_assembly.RAST.CDS.791
- H plus + ACP + Malonyl CoA <=> CoA + Malonyl acyl carrierprotein in the cytosol_0. Malonyl CoA acyl carrier protein S malonyltransferase, no gene assigned. PROTEIN_ASSOCIATION:(6B07.fsa_assembly.RAST.CDS.2339 or (6B07.fsa_assembly.RAST.CDS.1085 or 6B07.fsa_assembly.RAST.CDS.3152))
- Butyryl ACP + Malonyl acyl carrierprotein => CO2 + ACP + 3 Oxohexanoyl acp in the cytosol_0. butyryl acyl carrier protein malonyl acyl carrier protein C acyltransferase decarboxylating, no gene assigned. PROTEIN_ASSOCIATION:(6B07.fsa_assembly.RAST.CDS.1086 or (6B07.fsa_assembly.RAST.CDS.3284 or 6B07.fsa_assembly.RAST.CDS.3153))
- NADP + D 3 Hydroxyhexanoyl acp <=> NADPH + 3 Oxohexanoyl acp in the cytosol_0. 3R 3 Hydroxyhexanoyl acyl carrier protein NADP plus oxidoreductase, no gene assigned. PROTEIN_ASSOCIATION:6B07.fsa_assembly.RAST.CDS.791
- ATP + ACP + ddca => PPi + H plus + AMP + Dodecanoyl ACP in the cytosol_0. laurate acyl carrier protein ligase, no gene assigned. PROTEIN_ASSOCIATION:(6B07.fsa_assembly.RAST.CDS.3152 or 6B07.fsa_assembly.RAST.CDS.1085)
- NADP + 3 Dehydro L gulonate <=> H plus + NADPH + 2 3 Dioxo L gulonate in the cytosol_0. 3 Dehydro L gulonate NADP plus 2 oxidoreductase, no gene assigned. PROTEIN_ASSOCIATION:6B07.fsa_assembly.RAST.CDS.2627
- H plus + phosphoribosylformiminoaicar phosphate <=> phosphoribulosylformimino AICAR phosphate in the cytosol_0. N 5 Phospho D ribosylformimino 5 amino 1 5 phospho D ribosyl 4 imidazolecarboxamide ketol isomerase, no gene assigned. PROTEIN_ASSOCIATION:6B07.fsa_assembly.RAST.CDS.801
- L Glutamine + phosphoribulosylformimino AICAR phosphate => 2 H plus + L Glutamate + AICAR + D erythro imidazol glycerol phosphate in the cytosol_0. R04558, no gene assigned. PROTEIN_ASSOCIATION:(6B07.fsa_assembly.RAST.CDS.799 or 6B07.fsa_assembly.RAST.CDS.803)
- Acetyl CoA + L Glutamate => H plus + CoA + N Acetyl L glutamate in the cytosol_0. acetyl CoA L glutamate N acetyltransferase, no gene assigned. PROTEIN_ASSOCIATION:(6B07.fsa_assembly.RAST.CDS.1219 or 6B07.fsa_assembly.RAST.CDS.1189 or 6B07.fsa_assembly.RAST.CDS.392 or 6B07.fsa_assembly.RAST.CDS.2613 or 6B07.fsa_assembly.RAST.CDS.3121 or 6B07.fsa_assembly.RAST.CDS.606)
- NAD + 2 keto 3 deoxygluconate <=> H plus + NADH + 2 5 Diketo 3 deoxy D gluconate in the cytosol_0. 2 Dehydro 3 deoxy D gluconate NAD plus 5 oxidoreductase, no gene assigned. PROTEIN_ASSOCIATION:(6B07.fsa_assembly.RAST.CDS.1629 or 6B07.fsa_assembly.RAST.CDS.1563)
- NAD + H2O + L Glutamate <=> H plus + NADH + 2 Oxoglutarate + NH3 in the cytosol_0. L glutamate NAD plus oxidoreductase deaminating, no gene assigned. PROTEIN_ASSOCIATION:6B07.fsa_assembly.RAST.CDS.1713
- 2 Oxoglutarate + L Isoleucine <=> L Glutamate + 3MOP in the cytosol_0. L Isoleucine 2 oxoglutarate aminotransferase, no gene assigned. PROTEIN_ASSOCIATION:6B07.fsa_assembly.RAST.CDS.1900
- L Glutamate + L 3 Cyanoalanine <=> H2O + gamma Glutamyl beta cyanoalanine in the cytosol_0. 5 Glutamyl peptide amino acid 5 glutamyltransferase, no gene assigned. PROTEIN_ASSOCIATION:6B07.fsa_assembly.RAST.CDS.1119
- ATP + L Glutamate + tRNA Glu => PPi + H plus + AMP + L Glutamyl tRNA Glu in the cytosol_0. L glutamate tRNAGlu ligase AMP forming, no gene assigned. PROTEIN_ASSOCIATION:6B07.fsa_assembly.RAST.CDS.2977
- H plus + H2O + 4 Imidazolone 5 propanoate => N Formimino L glutamate in the cytosol_0. 4 imidazolone 5 propanoate amidohydrolase, no gene assigned. PROTEIN_ASSOCIATION:6B07.fsa_assembly.RAST.CDS.2501
- H2O + MurNAc 6 phosphate <=> H plus + D Lactate + N Acetyl D glucosamine 6 phosphate in the cytosol_0. N acetylmuramate 6 phosphate hydro lyase N acetyl D glucosamine 6 phosphate forming, no gene assigned. PROTEIN_ASSOCIATION:(6B07.fsa_assembly.RAST.CDS.265 or 6B07.fsa_assembly.RAST.CDS.321)
- Biotinyl 5 AMP + Apo carboxylase <=> H plus + AMP + Holo carboxylase in the cytosol_0. Biotinyl 5 AMP apo carboxylase ligase AMP forming, no gene assigned. PROTEIN_ASSOCIATION:6B07.fsa_assembly.RAST.CDS.3733
- 4 H plus + O2 + 4 Cytochrome c2 plus => 2 H2O + 4 Cytochrome c3 plus in the cytosol_0. Ferrocytochrome c oxygen oxidoreductase, no gene assigned. PROTEIN_ASSOCIATION:(6B07.fsa_assembly.RAST.CDS.2377 or 6B07.fsa_assembly.RAST.CDS.2364 or 6B07.fsa_assembly.RAST.CDS.2378 or 6B07.fsa_assembly.RAST.CDS.2363)
- L Lactate + 2 Cytochrome c3 plus <=> 2 H plus + Pyruvate + 2 Cytochrome c2 plus in the cytosol_0. S Lactate ferricytochrome c 2 oxidoreductase, no gene assigned. PROTEIN_ASSOCIATION:6B07.fsa_assembly.RAST.CDS.1627
- 2 Oxoglutarate + D Alanine <=> Pyruvate + D Glutamate in the cytosol_0. D Alanine 2 oxoglutarate aminotransferase, no gene assigned. PROTEIN_ASSOCIATION:6B07.fsa_assembly.RAST.CDS.925
- CTP + Pyruvate => H plus + CDP + Phosphoenolpyruvate in the cytosol_0. CTP pyruvate 2 O phosphotransferase, no gene assigned. PROTEIN_ASSOCIATION:(6B07.fsa_assembly.RAST.CDS.2504 or 6B07.fsa_assembly.RAST.CDS.3156)
- Phosphoenolpyruvate + H2O + D Erythrose4 phosphate => Phosphate + DAHP in the cytosol_0. Phosphoenolpyruvate D erythrose 4 phosphate C 1 carboxyvinyltransferase phosphate hydrolysing 2 carboxy 2 oxoethyl forming, no gene assigned. PROTEIN_ASSOCIATION:6B07.fsa_assembly.RAST.CDS.86
- DAHP => Phosphate + 5 Dehydroquinate in the cytosol_0. 2 Dehydro 3 deoxy D arabino heptonate 7 phosphate phosphate lyase cyclyzing, no gene assigned. PROTEIN_ASSOCIATION:(6B07.fsa_assembly.RAST.CDS.3915 or 6B07.fsa_assembly.RAST.CDS.776)
- 5 Dehydroquinate => H2O + 3 Dehydroshikimate in the cytosol_0. 3 Dehydroquinate hydro lyase, no gene assigned. PROTEIN_ASSOCIATION:6B07.fsa_assembly.RAST.CDS.3879
- Pyruvate + dATP <=> H plus + Phosphoenolpyruvate + dADP in the cytosol_0. dATP pyruvate 2 O phosphotransferase, no gene assigned. PROTEIN_ASSOCIATION:(6B07.fsa_assembly.RAST.CDS.2504 or 6B07.fsa_assembly.RAST.CDS.3156)
- 5 H plus + Succinyl CoA + 3 Oxoadipate <=> Succinate + 3 Oxoadipyl CoA in the cytosol_0. Succinyl CoA 3 oxoadipate CoA transferase, no gene assigned. PROTEIN_ASSOCIATION:(6B07.fsa_assembly.RAST.CDS.2875 or 6B07.fsa_assembly.RAST.CDS.2876)
- Succinyl CoA + Acetoacetate <=> Acetoacetyl CoA + Succinate in the cytosol_0. succinyl CoA acetoacetate CoA transferase, no gene assigned. PROTEIN_ASSOCIATION:(6B07.fsa_assembly.RAST.CDS.2875 or 6B07.fsa_assembly.RAST.CDS.2876)
- H2O + N Succinyl L 2 6 diaminopimelate <=> Succinate + LL 2 6 Diaminopimelate in the cytosol_0. N Succinyl LL 2 6 diaminoheptanedioate amidohydrolase, no gene assigned. PROTEIN_ASSOCIATION:(6B07.fsa_assembly.RAST.CDS.2470 or 6B07.fsa_assembly.RAST.CDS.3751)
- L Cysteine + O Succinyl L homoserine <=> H plus + Succinate + L Cystathionine in the cytosol_0. O Succinyl L homoserine succinate lyase adding cysteine, no gene assigned. PROTEIN_ASSOCIATION:(6B07.fsa_assembly.RAST.CDS.521 or 6B07.fsa_assembly.RAST.CDS.64 or 6B07.fsa_assembly.RAST.CDS.61)
- GDP mannose + H2O <=> 2 H plus + D Mannose1 phosphate + GMP in the cytosol_0. GDP mannose mannophosphohydrolase, no gene assigned. PROTEIN_ASSOCIATION:6B07.fsa_assembly.RAST.CDS.1423
- H plus + Prephenate => CO2 + H2O + Phenylpyruvate in the cytosol_0. prephenate hydro lyase decarboxylating phenylpyruvate forming, no gene assigned. PROTEIN_ASSOCIATION:(6B07.fsa_assembly.RAST.CDS.83 or 6B07.fsa_assembly.RAST.CDS.86)
- O2 + Phenylpyruvate => CO2 + 2 Hydroxyphenylacetate in the cytosol_0. Phenylpyruvate oxygen oxidoreductase hydroxylating decarboxylating, no gene assigned. PROTEIN_ASSOCIATION:6B07.fsa_assembly.RAST.CDS.3580
- 2 Oxoglutarate + L Phenylalanine <=> L Glutamate + Phenylpyruvate in the cytosol_0. L Phenylalanine 2 oxoglutarate aminotransferase, no gene assigned. PROTEIN_ASSOCIATION:(6B07.fsa_assembly.RAST.CDS.84 or 6B07.fsa_assembly.RAST.CDS.797 or (6B07.fsa_assembly.RAST.CDS.3579 or 6B07.fsa_assembly.RAST.CDS.84 or 6B07.fsa_assembly.RAST.CDS.158 or 6B07.fsa_assembly.RAST.CDS.2871))
- D fructose 6 phosphate + L Glutamine <=> L Glutamate + D Glucosamine phosphate in the cytosol_0. L glutamine D fructose 6 phosphate isomerase deaminating, no gene assigned. PROTEIN_ASSOCIATION:6B07.fsa_assembly.RAST.CDS.3267
- 2 Oxoglutarate + L Cysteine <=> L Glutamate + Mercaptopyruvate in the cytosol_0. L Cysteine 2 oxoglutarate aminotransferase, no gene assigned. PROTEIN_ASSOCIATION:(6B07.fsa_assembly.RAST.CDS.84 or 6B07.fsa_assembly.RAST.CDS.158 or 6B07.fsa_assembly.RAST.CDS.2871 or 6B07.fsa_assembly.RAST.CDS.3579)
- H2O + gly glu L <=> Glycine + L Glutamate in the cytosol_0. methionyl aminopeptidase, no gene assigned. PROTEIN_ASSOCIATION:((6B07.fsa_assembly.RAST.CDS.475 or 6B07.fsa_assembly.RAST.CDS.3671) or 6B07.fsa_assembly.RAST.CDS.254 or 6B07.fsa_assembly.RAST.CDS.1857)
- 2 Oxoglutarate + L Tyrosine <=> L Glutamate + p hydroxyphenylpyruvate in the cytosol_0. L tyrosine 2 oxoglutarate aminotransferase, no gene assigned. PROTEIN_ASSOCIATION:((6B07.fsa_assembly.RAST.CDS.3579 or 6B07.fsa_assembly.RAST.CDS.84 or 6B07.fsa_assembly.RAST.CDS.158 or 6B07.fsa_assembly.RAST.CDS.2871) or 6B07.fsa_assembly.RAST.CDS.84 or 6B07.fsa_assembly.RAST.CDS.84 or 6B07.fsa_assembly.RAST.CDS.797)
- ATP + L Glutamate + NH3 => H plus + ADP + Phosphate + L Glutamine in the cytosol_0. L Glutamate ammonia ligase ADP forming, no gene assigned. PROTEIN_ASSOCIATION:(6B07.fsa_assembly.RAST.CDS.1923 or 6B07.fsa_assembly.RAST.CDS.1924)
- ATP + H2O + L Aspartate + L Glutamine => PPi + 2 H plus + AMP + L Glutamate + L Asparagine in the cytosol_0. L aspartate L glutamine amido ligase AMP forming, no gene assigned. PROTEIN_ASSOCIATION:6B07.fsa_assembly.RAST.CDS.2072
- H2O + ala L glu L <=> L Glutamate + L Alanine in the cytosol_0. methionyl aminopeptidase, no gene assigned. PROTEIN_ASSOCIATION:((6B07.fsa_assembly.RAST.CDS.475 or 6B07.fsa_assembly.RAST.CDS.3671) or 6B07.fsa_assembly.RAST.CDS.254 or 6B07.fsa_assembly.RAST.CDS.1857)
- L Glutamate + Formamide => H2O + N Formimino L glutamate in the cytosol_0. N Formimino L glutamate formiminohydrolase, no gene assigned. PROTEIN_ASSOCIATION:6B07.fsa_assembly.RAST.CDS.2503
- H plus + L Glutamate + L 3 Cyanoalanine => CO2 + H2O + gamma Glutamyl 3 aminopropiononitrile in the cytosol_0. gamma glutamyltranspeptidase family protein, no gene assigned. PROTEIN_ASSOCIATION:6B07.fsa_assembly.RAST.CDS.1119
- NADP + H2O + L Glutamate <=> H plus + NADPH + 2 Oxoglutarate + NH3 in the cytosol_0. L Glutamate NADP plus oxidoreductase deaminating, no gene assigned. PROTEIN_ASSOCIATION:((6B07.fsa_assembly.RAST.CDS.3226 or 6B07.fsa_assembly.RAST.CDS.1713) or 6B07.fsa_assembly.RAST.CDS.1 or (6B07.fsa_assembly.RAST.CDS.3610 or 6B07.fsa_assembly.RAST.CDS.2511 or 6B07.fsa_assembly.RAST.CDS.859 or 6B07.fsa_assembly.RAST.CDS.1431 or 6B07.fsa_assembly.RAST.CDS.3768 or 6B07.fsa_assembly.RAST.CDS.2))
- 2 L Glutamate + 2 Oxidizedferredoxin <=> 2 H plus + 2 Oxoglutarate + L Glutamine + 2 Reducedferredoxin in the cytosol_0. L glutamate ferredoxin oxidoreductase transaminating, no gene assigned. PROTEIN_ASSOCIATION:6B07.fsa_assembly.RAST.CDS.567
- 2 Oxoglutarate + L Aspartate <=> Oxaloacetate + L Glutamate in the cytosol_0. L Aspartate 2 oxoglutarate aminotransferase, no gene assigned. PROTEIN_ASSOCIATION:((6B07.fsa_assembly.RAST.CDS.84 or 6B07.fsa_assembly.RAST.CDS.2871 or 6B07.fsa_assembly.RAST.CDS.158 or 6B07.fsa_assembly.RAST.CDS.3579) or 6B07.fsa_assembly.RAST.CDS.84)
- H2O + GSH <=> L Glutamate + Cys Gly in the cytosol_0. glutathione gamma glutamylaminopeptidase, no gene assigned. PROTEIN_ASSOCIATION:6B07.fsa_assembly.RAST.CDS.1119
- L Glutamine + Chorismate <=> L Glutamate + ADC in the cytosol_0. chorismate L glutamine aminotransferase, no gene assigned. PROTEIN_ASSOCIATION:(6B07.fsa_assembly.RAST.CDS.3758 or 6B07.fsa_assembly.RAST.CDS.51)
- 2 Oxoglutarate + L Valine <=> L Glutamate + 3 Methyl 2 oxobutanoate in the cytosol_0. L Valine 2 oxoglutarate aminotransferase, no gene assigned. PROTEIN_ASSOCIATION:6B07.fsa_assembly.RAST.CDS.1900
- 2 Oxoglutarate + L Leucine <=> L Glutamate + 4MOP in the cytosol_0. L Leucine 2 oxoglutarate aminotransferase, no gene assigned. PROTEIN_ASSOCIATION:6B07.fsa_assembly.RAST.CDS.1900
- NADP + 2 L Glutamate <=> H plus + NADPH + 2 Oxoglutarate + L Glutamine in the cytosol_0. L Glutamate NADP plus oxidoreductase transaminating, no gene assigned. PROTEIN_ASSOCIATION:(6B07.fsa_assembly.RAST.CDS.1 and (6B07.fsa_assembly.RAST.CDS.1431 or 6B07.fsa_assembly.RAST.CDS.3768 or 6B07.fsa_assembly.RAST.CDS.3610 or 6B07.fsa_assembly.RAST.CDS.2511 or 6B07.fsa_assembly.RAST.CDS.859 or 6B07.fsa_assembly.RAST.CDS.2))
- H plus + 2 Oxoglutarate + Isochorismate => CO2 + 2 Succinyl 5 enolpyruvyl 6 hydroxy 3 cyclohexene 1 carboxylate in the cytosol_0. 2 succinyl 5 enolpyruvyl 6 hydroxy 3 cyclohexene 1 carboxylate synthase, no gene assigned. PROTEIN_ASSOCIATION:6B07.fsa_assembly.RAST.CDS.396
- 2 Succinyl 5 enolpyruvyl 6 hydroxy 3 cyclohexene 1 carboxylate => Pyruvate + SHCHC in the cytosol_0. 2 succinyl 6 hydroxy 2 4 cyclohexadiene 1 carboxylate synthase, no gene assigned. PROTEIN_ASSOCIATION:Unknown
- GTP + Pyruvate => H plus + Phosphoenolpyruvate + GDP in the cytosol_0. GTP pyruvate 2 O phosphotransferase, no gene assigned. PROTEIN_ASSOCIATION:(6B07.fsa_assembly.RAST.CDS.2504 or 6B07.fsa_assembly.RAST.CDS.3156)
- Cytidine + dUTP <=> H plus + CMP + dUDP in the cytosol_0. dUTP cytidine 5 phosphotransferase, no gene assigned. PROTEIN_ASSOCIATION:6B07.fsa_assembly.RAST.CDS.252
- 2 H plus + phosphatidylserine didodecanoyl => CO2 + phosphatidylethanolamine didodecanoyl in the cytosol_0. Phosphatidylserine decarboxylase n C12 0, no gene assigned. PROTEIN_ASSOCIATION:6B07.fsa_assembly.RAST.CDS.3728
- H2O + 5 10 Methenyltetrahydrofolate <=> H plus + 10 Formyltetrahydrofolate in the cytosol_0. 5 10 Methenyltetrahydrofolate 5 hydrolase decyclizing, no gene assigned. PROTEIN_ASSOCIATION:6B07.fsa_assembly.RAST.CDS.2204
- 2 H plus + NADH + But 2 enoyl acyl carrier protein => NAD + Butyryl ACP in the cytosol_0. Butyryl acyl carrier protein malonyl CoA C acyltransferasedecarboxylating oxoacyl and enoyl reducing, no gene assigned. PROTEIN_ASSOCIATION:6B07.fsa_assembly.RAST.CDS.1179
- 2 H plus + Dianteisopentadecanoylphosphatidylserine => CO2 + Dianteisopentadecanoylphosphatidylethanolamine in the cytosol_0. anteisopentadecanoyl phosphatidylserine decarboxylase, no gene assigned. PROTEIN_ASSOCIATION:6B07.fsa_assembly.RAST.CDS.3728
- H plus + FAD + Decanoyl CoA <=> FADH2 + 2E Decenoyl CoA in the cytosol_0. Decanoyl CoA acceptor 2 3 oxidoreductase, no gene assigned. PROTEIN_ASSOCIATION:(6B07.fsa_assembly.RAST.CDS.3 or 6B07.fsa_assembly.RAST.CDS.3769)
- S Hydroxydecanoyl CoA <=> H2O + 2E Decenoyl CoA in the cytosol_0. S Hydroxydecanoyl CoA hydro lyase, no gene assigned. PROTEIN_ASSOCIATION:(6B07.fsa_assembly.RAST.CDS.972 or 6B07.fsa_assembly.RAST.CDS.2794)
- H plus + ATP + dGMP <=> ADP + dGDP in the cytosol_0. ATP dGMP phosphotransferase, no gene assigned. PROTEIN_ASSOCIATION:6B07.fsa_assembly.RAST.CDS.2761
- ATP + dGDP <=> ADP + dGTP in the cytosol_0. ATP dGDP phosphotransferase, no gene assigned. PROTEIN_ASSOCIATION:6B07.fsa_assembly.RAST.CDS.233
- Uridine + dGTP <=> H plus + UMP + dGDP in the cytosol_0. dGTP uridine 5 phosphotransferase, no gene assigned. PROTEIN_ASSOCIATION:6B07.fsa_assembly.RAST.CDS.252
- NADP + GDP L rhamnose <=> H plus + NADPH + GDP 4 oxo L rhamnose in the cytosol_0. dTDP 6 deoxy L mannose NADP plus 4 oxidoreductase, no gene assigned. PROTEIN_ASSOCIATION:6B07.fsa_assembly.RAST.CDS.2946
- 2 H plus + phosphatidylserine dihexadec 9 enoyl => CO2 + phosphatidylethanolamine dihexadec 9enoyl in the cytosol_0. Phosphatidylserine decarboxylase n C16 1, no gene assigned. PROTEIN_ASSOCIATION:6B07.fsa_assembly.RAST.CDS.3728
- H2O + L Kynurenine <=> H plus + L Alanine + Anthranilate in the cytosol_0. L Kynurenine hydrolase, no gene assigned. PROTEIN_ASSOCIATION:6B07.fsa_assembly.RAST.CDS.3691
- H2O + ala L Thr L <=> L Alanine + L Threonine in the cytosol_0. methionyl aminopeptidase, no gene assigned. PROTEIN_ASSOCIATION:((6B07.fsa_assembly.RAST.CDS.475 or 6B07.fsa_assembly.RAST.CDS.3671) or 6B07.fsa_assembly.RAST.CDS.254 or 6B07.fsa_assembly.RAST.CDS.1857)
- H2O + Ala Gln <=> L Alanine + L Glutamine in the cytosol_0. RXN0 6976c, no gene assigned. PROTEIN_ASSOCIATION:((6B07.fsa_assembly.RAST.CDS.3671 or 6B07.fsa_assembly.RAST.CDS.475) or 6B07.fsa_assembly.RAST.CDS.254 or 6B07.fsa_assembly.RAST.CDS.1857)
- ATP + L Alanine + UDP MurNAc => H plus + ADP + Phosphate + UDP N acetylmuramoyl L alanine in the cytosol_0. UDP N acetylmuramate L alanine ligase ADP forming, no gene assigned. PROTEIN_ASSOCIATION:6B07.fsa_assembly.RAST.CDS.133
- NAD + H2O + Glyoxalate <=> 2 H plus + NADH + Oxalate in the cytosol_0. aldehyde dehydrogenase glyoxylate NAD, no gene assigned. PROTEIN_ASSOCIATION:6B07.fsa_assembly.RAST.CDS.2057
- NADP + R 3 Hydroxydecanoyl acyl carrier protein <=> H plus + NADPH + 3 oxodecanoyl acp in the cytosol_0. 3R 3 Hydroxydecanoyl acyl carrier protein NADP plus oxidoreductase, no gene assigned. PROTEIN_ASSOCIATION:6B07.fsa_assembly.RAST.CDS.791
- H plus + FAD + Glutaryl CoA => FADH2 + CO2 + Crotonyl CoA in the cytosol_0. Glutaryl CoA acceptor 2 3 oxidoreductase decarboxylating, no gene assigned. PROTEIN_ASSOCIATION:(6B07.fsa_assembly.RAST.CDS.2518 or 6B07.fsa_assembly.RAST.CDS.3769)
- NAD + 3 Isopropylmalate <=> H plus + NADH + 2 isopropyl 3 oxosuccinate in the cytosol_0. 3 Isopropylmalate NAD plus oxidoreductase, no gene assigned. PROTEIN_ASSOCIATION:(6B07.fsa_assembly.RAST.CDS.548 or 6B07.fsa_assembly.RAST.CDS.1141)
- H plus + PRPP + Quinolinate => PPi + CO2 + Nicotinate ribonucleotide in the cytosol_0. Nicotinate nucleotide pyrophosphate phosphoribosyltransferase carboxylating, no gene assigned. PROTEIN_ASSOCIATION:6B07.fsa_assembly.RAST.CDS.1241
- H2O + Nicotinate ribonucleotide => Phosphate + Nicotinate D ribonucleoside in the cytosol_0. Nicotinate D ribonucleotide phosphohydrolase, no gene assigned. PROTEIN_ASSOCIATION:((6B07.fsa_assembly.RAST.CDS.1188 or 6B07.fsa_assembly.RAST.CDS.1187) or 6B07.fsa_assembly.RAST.CDS.3489 or 6B07.fsa_assembly.RAST.CDS.3910)
- Phosphate + Nicotinate D ribonucleoside <=> H plus + Ribose 1 phosphate + Niacin in the cytosol_0. Nicotinate D ribonucleoside orthophosphate ribosyltransferase, no gene assigned. PROTEIN_ASSOCIATION:(6B07.fsa_assembly.RAST.CDS.3470 or 6B07.fsa_assembly.RAST.CDS.1098)
- NAD + Glycerol 3 phosphate <=> H plus + NADH + Glycerone phosphate in the cytosol_0. sn Glycerol 3 phosphate NAD plus 2 oxidoreductase, no gene assigned. PROTEIN_ASSOCIATION:6B07.fsa_assembly.RAST.CDS.3206
- NADP + L Proline <=> 2 H plus + NADPH + 1 Pyrroline 5 carboxylate in the cytosol_0. L Proline NADP plus 5 oxidoreductase, no gene assigned. PROTEIN_ASSOCIATION:(6B07.fsa_assembly.RAST.CDS.3445 or 6B07.fsa_assembly.RAST.CDS.3558)
- H plus + NADH + Dihydrobiopterin <=> NAD + Tetrahydrobiopterin in the cytosol_0. 5 6 7 8 tetrahydrobiopterin NAD plus oxidoreductase, no gene assigned. PROTEIN_ASSOCIATION:(6B07.fsa_assembly.RAST.CDS.3830 or 6B07.fsa_assembly.RAST.CDS.967 or 6B07.fsa_assembly.RAST.CDS.987 or 6B07.fsa_assembly.RAST.CDS.3761)
- L Phenylalanine + O2 + Tetrahydrobiopterin => H2O + L Tyrosine + Dihydrobiopterin in the cytosol_0. L Phenylalanine tetrahydrobiopterin oxygen oxidoreductase 4 hydroxylating, no gene assigned. PROTEIN_ASSOCIATION:6B07.fsa_assembly.RAST.CDS.3638
- H2O + Gly Tyr <=> Glycine + L Tyrosine in the cytosol_0. Gly Try aminopeptidase, no gene assigned. PROTEIN_ASSOCIATION:((6B07.fsa_assembly.RAST.CDS.475 or 6B07.fsa_assembly.RAST.CDS.3671) or 6B07.fsa_assembly.RAST.CDS.254 or 6B07.fsa_assembly.RAST.CDS.1857)
- H2O + Gly Gln <=> Glycine + L Glutamine in the cytosol_0. RXN0 6983c, no gene assigned. PROTEIN_ASSOCIATION:((6B07.fsa_assembly.RAST.CDS.3671 or 6B07.fsa_assembly.RAST.CDS.475) or 6B07.fsa_assembly.RAST.CDS.254 or 6B07.fsa_assembly.RAST.CDS.1857)
- H2O + Gly Cys <=> Glycine + L Cysteine in the cytosol_0. Gly Cys aminopeptidase, no gene assigned. PROTEIN_ASSOCIATION:((6B07.fsa_assembly.RAST.CDS.475 or 6B07.fsa_assembly.RAST.CDS.3671) or 6B07.fsa_assembly.RAST.CDS.254 or 6B07.fsa_assembly.RAST.CDS.1857)
- H2O + Gly Leu <=> Glycine + L Leucine in the cytosol_0. Gly Leu aminopeptidase, no gene assigned. PROTEIN_ASSOCIATION:((6B07.fsa_assembly.RAST.CDS.3671 or 6B07.fsa_assembly.RAST.CDS.475) or 6B07.fsa_assembly.RAST.CDS.254 or 6B07.fsa_assembly.RAST.CDS.1857)
- H2O + Cys Gly <=> Glycine + L Cysteine in the cytosol_0. L cysteinylglycine dipeptidase, no gene assigned. PROTEIN_ASSOCIATION:((6B07.fsa_assembly.RAST.CDS.3671 or 6B07.fsa_assembly.RAST.CDS.475) or 6B07.fsa_assembly.RAST.CDS.254 or 6B07.fsa_assembly.RAST.CDS.1857)
- ATP + Glycine + 5 Phosphoribosylamine => H plus + ADP + Phosphate + GAR in the cytosol_0. 5 Phospho D ribosylamine glycine ligase ADP forming, no gene assigned. PROTEIN_ASSOCIATION:6B07.fsa_assembly.RAST.CDS.2937
- 2 H plus + Tetrahydrofolate + N Formyl GAR <=> H2O + 5 10 Methenyltetrahydrofolate + GAR in the cytosol_0. R04326, no gene assigned. PROTEIN_ASSOCIATION:(6B07.fsa_assembly.RAST.CDS.3151 or 6B07.fsa_assembly.RAST.CDS.297)
- NADP + 5 10 Methylenetetrahydrofolate <=> NADPH + 5 10 Methenyltetrahydrofolate in the cytosol_0. 5 10 methylenetetrahydrofolate NADP plus oxidoreductase, no gene assigned. PROTEIN_ASSOCIATION:6B07.fsa_assembly.RAST.CDS.2204
- H2O + 5 10 Methenyltetrahydrofolate <=> H plus + 5 Formyltetrahydrofolate in the cytosol_0. S Aminomethyldihydrolipoylprotein 6S tetrahydrofolate aminomethyltransferase ammonia forming, no gene assigned. PROTEIN_ASSOCIATION:6B07.fsa_assembly.RAST.CDS.1158
- 2 H plus + Diisopentadecanoylphosphatidylserine => CO2 + Diisopentadecanoylphosphatidylethanolamine in the cytosol_0. isopentadecanoyl phosphatidylserine decarboxylase, no gene assigned. PROTEIN_ASSOCIATION:6B07.fsa_assembly.RAST.CDS.3728
- NAD + S Hydroxydecanoyl CoA <=> H plus + NADH + 3 Oxodecanoyl CoA in the cytosol_0. S hydroxydecanoyl CoA NAD plus oxidoreductase, no gene assigned. PROTEIN_ASSOCIATION:6B07.fsa_assembly.RAST.CDS.1312
- NAD + D Altronate <=> H plus + NADH + D Tagaturonate in the cytosol_0. D Altronate NAD plus 3 oxidoreductase, no gene assigned. PROTEIN_ASSOCIATION:(6B07.fsa_assembly.RAST.CDS.1607 or 6B07.fsa_assembly.RAST.CDS.1607)
- H plus + meso 2 6 Diaminopimelate => CO2 + L Lysine in the cytosol_0. meso 2 6 diaminoheptanedioate carboxy lyase L lysine forming, no gene assigned. PROTEIN_ASSOCIATION:(6B07.fsa_assembly.RAST.CDS.1538 or 6B07.fsa_assembly.RAST.CDS.1855)
- L Lysine + 8 Amino 7 oxononanoate <=> 7 8 Diaminononanoate + Allysine in the cytosol_0. L lysine 8 amino 7 oxononanoate aminotransferase, no gene assigned. PROTEIN_ASSOCIATION:6B07.fsa_assembly.RAST.CDS.3283
- S Adenosyl L methionine + 8 Amino 7 oxononanoate <=> 7 8 Diaminononanoate + S Adenosyl 4 methylthio 2 oxobutanoate in the cytosol_0. S Adenosyl L methionine 8 amino 7 oxononanoate aminotransferase, no gene assigned. PROTEIN_ASSOCIATION:6B07.fsa_assembly.RAST.CDS.3283
- ATP + CO2 + 7 8 Diaminononanoate => 3 H plus + ADP + Phosphate + Dethiobiotin in the cytosol_0. 7 8 Diaminononanoate carbon dioxide cyclo ligase, no gene assigned. PROTEIN_ASSOCIATION:6B07.fsa_assembly.RAST.CDS.3281
- H plus + NADH + 2E Octenoyl acp => NAD + Octanoyl ACP in the cytosol_0. Octanoyl acyl carrier protein malonyl CoA C acyltransferasedecarboxylating oxoacyl and enoyl reducing, no gene assigned. PROTEIN_ASSOCIATION:6B07.fsa_assembly.RAST.CDS.1179
- Malonyl acyl carrierprotein + Octanoyl ACP => CO2 + ACP + 3 oxodecanoyl acp in the cytosol_0. Octanoyl acyl carrier protein malonyl acyl carrier protein C acyltransferase decarboxylating, no gene assigned. PROTEIN_ASSOCIATION:(6B07.fsa_assembly.RAST.CDS.1086 or (6B07.fsa_assembly.RAST.CDS.3284 or 6B07.fsa_assembly.RAST.CDS.3153))